Biofilm formation - Escherichia coli - Escherichia coli B REL606
KEGG pathway ebr02026
Organism: Escherichia coli B REL606 (Prokaryotes > Bacteria > Enterobacteria > Escherichia)
The steps and any description are KEGG's general ones. This genome's genes are matched to them by orthology.
Class: Cellular Processes > Cellular community - prokaryotes

[Interactions and regulation (reference wiring, genes placed by orthology)]
* crr activates cyaA.
* cyaA is linked to crp via 3',5'-Cyclic AMP.
* crp induces expression of flhD and flhC.
* crp indirectly inhibits ygaG.
* ygaG is linked to R-THMF (relation type not given).
* dksA indirectly inhibits the complex of flhD + flhC.
* The complex of flhD + flhC induces expression of flgM.
* Guanosine 3'-diphosphate 5'-triphosphate/Guanosine 3',5'-bis(diphosphate) indirectly inhibits the complex of flhD + flhC.
* yhjH is linked to ycgR and yciR via 3',5'-Cyclic diGMP.
* yciR inhibits ydaM and yehV.
* ydaM activates yehV.
* yehV induces expression of csgD.
* csgD induces expression of csgB, csgA, csgC, yoaD and yaiC.
* yaiC is linked to yhjO via 3',5'-Cyclic diGMP.
* yoaD is linked to yhjO via 3',5'-Cyclic diGMP.
* Guanosine 3'-diphosphate 5'-triphosphate/Guanosine 3',5'-bis(diphosphate) activates rpoS.
* rpoS induces expression of yegE, yciR, ydaM, yehV, csgD, yoaD and yaiC.
* rpoS indirectly inhibits the complex of flhD + flhC.
* yegE is linked to ycgR and yciR via 3',5'-Cyclic diGMP.
* barA activates uvrY by phosphorylation.
* csrA represses expression of glgC, glgA, malP/glgP, ycdS, ycdR, ycdQ and ycdP.
* csrA induces expression of flhD and flhC.
* arcB activates arcA by phosphorylation.
* Glycine is linked to gcvA (relation type not given).
* gcvA inhibits gcvR.
* envZ activates ompR by phosphorylation.
* 3',5'-Cyclic AMP is linked to crp (relation type not given).
* ydaM indirectly activates csgD.

[Genes]
* crr (ECB_02317): glucose-specific PTS system enzyme IIA component [K02777; EC 2.7.1.-]
* cyaA (ECB_03681): adenylate cyclase [K05851; EC 4.6.1.1]
* crp (ECB_03208): DNA-binding transcriptional dual regulator [K10914]
* flhD (ECB_01863): transcriptional activator FlhD [K02403]
* flhC (ECB_01862): DNA-binding transcriptional dual regulator with FlhD [K02402]
* flgM (ECB_01067): anti-sigma factor for FliA (sigma 28) [K02398]
* dksA (ECB_00144): DNA-binding transcriptional regulator of rRNA transcription, DnaK suppressor protein [K06204]
* rpoS (ECB_02591): RNA polymerase sigma factor [K03087]
* yegE (ECB_01973): predicted diguanylate cyclase, GGDEF domain signalling protein [K21084; EC 2.7.7.65]
* yhjH (ECB_03373): EAL domain containing protein involved in flagellar function [K21086; EC 3.1.4.52]
* ycgR (ECB_01169): YcgR [K21087]
* ydaM (ECB_01318): predicted diguanylate cyclase, GGDEF domain signalling protein [K21088; EC 2.7.7.65]
* yciR (ECB_01262): modulator of Rnase II stability [K14051; EC 3.1.4.52]
* yehV (ECB_02056): DNA-binding transcriptional regulator [K21089]
* csgD (ECB_01037): DNA-binding transcriptional activator in two-component regulatory system [K04333]
* csgB (ECB_01038): curlin nucleator protein, minor subunit in curli complex [K04335]
* csgA (ECB_01039): cryptic curlin major subunit [K04334]
* csgC (ECB_01040): predicted curli production protein [K04336]
* yaiC (ECB_00332): predicted diguanylate cyclase [K18968; EC 2.7.7.65]
* yoaD (ECB_01785): predicted phosphodiesterase [K21090; EC 3.1.4.52]
* yhjO (ECB_03381): cellulose synthase, catalytic subunit [K00694; EC 2.4.1.12]
* ygaG (ECB_02542): S-ribosylhomocysteinase [K07173; EC 4.4.1.21]
* yccZ (ECB_00986): predicted exopolysaccharide export protein [K01991]
* wza (ECB_01968): lipoprotein required for capsular polysaccharide translocation through the outer membrane [K01991]
* flu (ECB_02800): antigen 43 (Ag43) phase-variable biofilm formation autotransporter [K12687]
* barA (ECB_02631): hybrid sensory histidine kinase, in two-component regulatory system with UvrY [K07678; EC 2.7.13.3]
* uvrY (ECB_01879): response regulator [K07689]
* csrA (ECB_02546): carbon storage regulator [K03563]
* glgC (ECB_03282): glucose-1-phosphate adenylyltransferase [K00975; EC 2.7.7.27]
* glgA (ECB_03281): glycogen synthase [K00703; EC 2.4.1.21]
* malP (ECB_03269): maltodextrin phosphorylase [K00688; EC 2.4.1.1]
* glgP (ECB_03280): glycogen phosphorylase [K00688; EC 2.4.1.1]
* ycdS (ECB_01026): predicted outer membrane protein [K11935]
* ycdR (ECB_01025): predicted enzyme associated with biofilm formation [K11931; EC 3.5.1.-]
* ycdQ (ECB_01024): predicted glycosyl transferase [K11936; EC 2.4.1.-]
* ycdP (ECB_01023): predicted inner membrane protein [K11937]
* oxyR (ECB_03846): DNA-binding transcriptional dual regulator [K04761]
* arcB (ECB_03075): hybrid sensory histidine kinase in two-component regulatory system with ArcA [K07648; EC 2.7.13.3]
* arcA (ECB_04277): DNA-binding response regulator in two-component regulatory system with ArcB or CpxA [K07773]
* rcsC (ECB_02145): hybrid sensory kinase in two-component regulatory system with RcsB and YojN [K07677; EC 2.7.13.3]
* gcvA (ECB_02659): DNA-binding transcriptional dual regulator [K03566]
* gcvR (ECB_02371): DNA-binding transcriptional repressor, regulatory protein accessory to GcvA [K03567]
* envZ (ECB_03256): osmolarity sensor protein [K07638; EC 2.7.13.3]
* ompR (ECB_03257): osmolarity response regulator [K07659]
